Terpenoid backbone biosynthesis in Enterococcus faecalis 182970
Subsystem of AGORA2 Enterococcus faecalis 182970, a genome-scale metabolic model of Enterococcus faecalis 182970, version 2.01. It holds 12 reactions and 6 genes.

- Glyceraldehyde 3-phosphate + H+ + Pyruvate -> CO2 + 1-deoxy-D-xylulose 5-phosphate in the cytosol. 1-deoxy-D-xylulose 5-phosphate synthase (EC 4.1.3.37), no gene assigned.
- 1-deoxy-D-xylulose 5-phosphate + H+ + NADPH -> 2-C-methyl-D-erythritol 4-phosphate + NADP+ in the cytosol. 1-deoxy-D-xylulose reductoisomerase (EC 1.1.1.267), no gene assigned.
- 2-C-methyl-D-erythritol 4-phosphate + CTP + H+ -> 4-(cytidine 5-diphospho)-2-C-methyl-D-erythritol + Diphosphate in the cytosol. 2-C-methyl-D-erythritol 4-phosphate cytidylyltransferase (EC 2.7.7.60), encoded by Q9I_RS08600.
- 4-(cytidine 5-diphospho)-2-C-methyl-D-erythritol + ATP -> 2-phospho-4-(cytidine 5-diphospho)-2-C-methyl-D-erythritol + ADP + H+ in the cytosol. 4-(cytidine 5-diphospho)-2-C-methyl-D-erythritol kinase (EC 2.7.1.148), encoded by Q9I_RS16630.
- 2-phospho-4-(cytidine 5-diphospho)-2-C-methyl-D-erythritol -> 2-C-methyl-D-erythritol 2,4-cyclodiphosphate + CMP in the cytosol. 2-C-methyl-D-erythritol 2,4-cyclodiphosphate synthase (EC 4.6.1.12), encoded by Q9I_RS16585.
- 2-C-methyl-D-erythritol 2,4-cyclodiphosphate + NADH -> 1-hydroxy-2-methyl-2-(E)-butenyl 4-diphosphate + H2O + NAD+ in the cytosol. 2C-methyl-D-erythritol 2,4 cyclodiphosphate dehydratase (EC 1.17.7.1), no gene assigned.
- 1-hydroxy-2-methyl-2-(E)-butenyl 4-diphosphate + H+ + NADH -> Dimethylallyl diphosphate + H2O + NAD+ in the cytosol. 1-hydroxy-2-methyl-2-(E)-butenyl 4-diphosphate reductase (dmpp) (EC 1.17.1.2), no gene assigned.
- 2-trans,6-trans,10-trans-geranylgeranyl diphosphate(3-) + Isopentenyl diphosphate -> all-trans-Pentaprenyl diphosphate + Diphosphate in the cytosol. geranylgeranyltranstransferase (EC 2.5.1.81), encoded by (Q9I_RS08325 or Q9I_RS14340) or Q9I_RS14345.
- Isopentenyl diphosphate + all-trans-Pentaprenyl diphosphate -> all-trans-Hexaprenyl diphosphate + Diphosphate in the cytosol. trans-pentaprenyltranstransferase (EC 2.5.1.90), encoded by (Q9I_RS08325 or Q9I_RS14340) or Q9I_RS14345.
- all-trans-Hexaprenyl diphosphate + Isopentenyl diphosphate -> all-trans-Heptaprenyl diphosphate + Diphosphate in the cytosol. trans-hexaprenyltranstransferase (EC 2.5.1.30), encoded by (Q9I_RS08325 or Q9I_RS14340) and Q9I_RS14345.
- all-trans-Heptaprenyl diphosphate + Isopentenyl diphosphate -> all-trans-Octaprenyl diphosphate + Diphosphate in the cytosol. all-trans-Heptaprenyltransferase (EC 2.5.1.90), no gene assigned.
- Farnesyl diphosphate + 4 Isopentenyl diphosphate -> all-trans-Heptaprenyl diphosphate + 4 Diphosphate in the cytosol. prenyl transferase (EC 2.5.1.30), no gene assigned.

Genes: Q9I_RS16630, Q9I_RS08325, Q9I_RS14340, Q9I_RS14345, Q9I_RS16585, Q9I_RS08600